A KEGG organism pathway
Organism: Enterobacter ludwigii EN-119 (Prokaryotes > Bacteria > Enterobacteria > Enterobacter) (part 2 of 10)
Derived from the reference map by orthology, which does not show that the pathway is active here.

## Reaction sequence 5
(9) D-Fructose 6-phosphate <=> alpha-D-Glucose 6-phosphate. alpha-D-Glucose 6-phosphate <=> D-Fructose 6-phosphate (R13199, EC 5.3.1.9). Catalysed by glucose-6-phosphate isomerase: BH714_18965; glucose-6-phosphate isomerase, archaeal: BH714_18105, BH714_18110.
(10) alpha-D-Glucose 6-phosphate <=> beta-D-Glucose 6-phosphate (R02739, EC 5.1.3.15, 5.3.1.9). Catalysed by glucose-6-phosphate 1-epimerase: BH714_05130; glucose-6-phosphate isomerase: BH714_18965; glucose-6-phosphate isomerase, archaeal: BH714_18105, BH714_18110.

## Reaction sequence 6
(1) Pyruvate <=> (S)-2-Acetolactate. (S)-2-Acetolactate + CO2 <=> 2 Pyruvate (R00226, EC 2.2.1.6). Catalysed by acetolactate synthase I/II/III large subunit: BH714_01860, BH714_15355, BH714_18310, BH714_21150, BH714_22965; acetolactate synthase I/III small subunit: BH714_15360, BH714_18315; acetolactate synthase II small subunit: BH714_22970.
(2) (S)-2-Acetolactate <=> 3-Hydroxy-3-methyl-2-oxobutanoic acid (R05071, EC 1.1.1.86). Catalysed by ketol-acid reductoisomerase: BH714_22995.
(3) 3-Hydroxy-3-methyl-2-oxobutanoic acid => (R)-2,3-Dihydroxy-3-methylbutanoate. (R)-2,3-Dihydroxy-3-methylbutanoate + NADP+ <=> 3-Hydroxy-3-methyl-2-oxobutanoic acid + NADPH + H+ (R04440, EC 1.1.1.86). Catalysed by ketol-acid reductoisomerase: BH714_22995.
- Alternative to steps 2-3: (S)-2-Acetolactate => (R)-2,3-Dihydroxy-3-methylbutanoate. (R)-2,3-Dihydroxy-3-methylbutanoate + NADP+ <=> (S)-2-Acetolactate + NADPH + H+ (R04439, EC 1.1.1.86). Catalysed by ketol-acid reductoisomerase: BH714_22995.
(4) (R)-2,3-Dihydroxy-3-methylbutanoate <=> 3-Methyl-2-oxobutanoic acid. (R)-2,3-Dihydroxy-3-methylbutanoate <=> 3-Methyl-2-oxobutanoic acid + H2O (R04441, EC 4.2.1.9). Catalysed by dihydroxy-acid dehydratase: BH714_22980.
(5) 3-Methyl-2-oxobutanoic acid <=> L-Valine. L-Valine + 2-Oxoglutarate <=> 3-Methyl-2-oxobutanoic acid + L-Glutamate (R01214, EC 2.6.1.42). Catalysed by branched-chain amino acid aminotransferase: BH714_22975.
(6) New starting compound: 2-Oxobutanoate <=> (S)-2-Aceto-2-hydroxybutanoate. Pyruvate + 2-Oxobutanoate <=> (S)-2-Aceto-2-hydroxybutanoate + CO2 (R08648, EC 2.2.1.6). Catalysed by acetolactate synthase I/II/III large subunit: BH714_01860, BH714_15355, BH714_18310, BH714_21150, BH714_22965; acetolactate synthase I/III small subunit: BH714_15360, BH714_18315; acetolactate synthase II small subunit: BH714_22970.
(7) (S)-2-Aceto-2-hydroxybutanoate <=> (R)-3-Hydroxy-3-methyl-2-oxopentanoate (R05069, EC 1.1.1.86). Catalysed by ketol-acid reductoisomerase: BH714_22995.
(8) (R)-3-Hydroxy-3-methyl-2-oxopentanoate => (R)-2,3-Dihydroxy-3-methylpentanoate. (R)-2,3-Dihydroxy-3-methylpentanoate + NADP+ <=> (R)-3-Hydroxy-3-methyl-2-oxopentanoate + NADPH + H+ (R05068, EC 1.1.1.86). Catalysed by ketol-acid reductoisomerase: BH714_22995.
(9) (R)-2,3-Dihydroxy-3-methylpentanoate <=> (S)-3-Methyl-2-oxopentanoic acid. (R)-2,3-Dihydroxy-3-methylpentanoate <=> (S)-3-Methyl-2-oxopentanoic acid + H2O (R05070, EC 4.2.1.9). Catalysed by dihydroxy-acid dehydratase: BH714_22980.
(10) (S)-3-Methyl-2-oxopentanoic acid <=> L-Isoleucine. L-Isoleucine + 2-Oxoglutarate <=> (S)-3-Methyl-2-oxopentanoic acid + L-Glutamate (R02199, EC 2.6.1.42). Catalysed by branched-chain amino acid aminotransferase: BH714_22975.

## Reaction sequence 7 (genes listed for only part of it)
(1) L-Methionine <=> S-Adenosyl-L-methionine. Orthophosphate + Diphosphate + S-Adenosyl-L-methionine <=> ATP + L-Methionine + H2O (R00177, EC 2.5.1.6). Catalysed by S-adenosylmethionine synthetase: BH714_21060.
(2) S-Adenosyl-L-methionine <=> S-Adenosylmethioninamine. S-Adenosyl-L-methionine + H+ <=> S-Adenosylmethioninamine + CO2 (R00178, EC 4.1.1.50). Catalysed by S-adenosylmethionine decarboxylase: BH714_18530.
(3) S-Adenosylmethioninamine <=> 5'-Methylthioadenosine. S-Adenosylmethioninamine + Putrescine <=> 5'-Methylthioadenosine + Spermidine (R01920, EC 2.5.1.16). Catalysed by spermidine synthase: BH714_18535.
(4) 5'-Methylthioadenosine <=> 5-Methylthio-D-ribose. 5'-Methylthioadenosine + H2O <=> Adenine + 5-Methylthio-D-ribose (R01401, EC 3.2.2.9). Catalysed by adenosylhomocysteine nucleosidase: BH714_18685.
(5) 5-Methylthio-D-ribose <=> S-Methyl-5-thio-D-ribose 1-phosphate. ATP + 5-Methylthio-D-ribose <=> ADP + S-Methyl-5-thio-D-ribose 1-phosphate (R04143, EC 2.7.1.100). Catalysed by 5-methylthioribose kinase: BH714_02035.
- Alternative to steps 4-5: 5'-Methylthioadenosine <=> S-Methyl-5-thio-D-ribose 1-phosphate. 5'-Methylthioadenosine + Orthophosphate <=> Adenine + S-Methyl-5-thio-D-ribose 1-phosphate (R01402, EC 2.4.2.28). Catalysed by purine-nucleoside/S-methyl-5'-thioadenosine phosphorylase / adenosine deaminase: BH714_22885.
(6) S-Methyl-5-thio-D-ribose 1-phosphate <=> S-Methyl-5-thio-D-ribulose 1-phosphate (R04420, EC 5.3.1.23). Catalysed by methylthioribose-1-phosphate isomerase: BH714_02040.
(7) S-Methyl-5-thio-D-ribulose 1-phosphate <=> 2,3-Diketo-5-methylthiopentyl-1-phosphate. S-Methyl-5-thio-D-ribulose 1-phosphate <=> 2,3-Diketo-5-methylthiopentyl-1-phosphate + H2O (R07392, EC 4.2.1.109). Catalysed by methylthioribulose-1-phosphate dehydratase: BH714_02060.
(8) 2,3-Diketo-5-methylthiopentyl-1-phosphate <=> 2-Hydroxy-3-keto-5-methylthiopentenyl-1-phosphate. Reaction R07393. No gene is listed for this step.
(9) 2-Hydroxy-3-keto-5-methylthiopentenyl-1-phosphate <=> 1,2-Dihydroxy-5-(methylthio)pent-1-en-3-one. Reaction R07394. No gene is listed for this step.
- Alternative to steps 8-9: 2,3-Diketo-5-methylthiopentyl-1-phosphate <=> 1,2-Dihydroxy-5-(methylthio)pent-1-en-3-one. 2,3-Diketo-5-methylthiopentyl-1-phosphate + H2O <=> 1,2-Dihydroxy-5-(methylthio)pent-1-en-3-one + Orthophosphate (R07395, EC 3.1.3.77). Catalysed by enolase-phosphatase E1: BH714_02055.
(10) 1,2-Dihydroxy-5-(methylthio)pent-1-en-3-one <=> 4-Methylthio-2-oxobutanoic acid. 1,2-Dihydroxy-5-(methylthio)pent-1-en-3-one + Oxygen <=> 4-Methylthio-2-oxobutanoic acid + Formate (R07364, EC 1.13.11.54). Catalysed by 1,2-dihydroxy-3-keto-5-methylthiopentene dioxygenase: BH714_02050.
(11) 4-Methylthio-2-oxobutanoic acid <=> L-Methionine. 4-Methylthio-2-oxobutanoic acid + L-Glutamate <=> L-Methionine + 2-Oxoglutarate (R07396, EC 2.6.1.57). Catalysed by aromatic-amino-acid transaminase: BH714_19120.

## Reaction sequence 8
(1) L-Glutamate <=> L-Glutamyl-tRNA(Glu). tRNA(Glu) + L-Glutamate + ATP <=> L-Glutamyl-tRNA(Glu) + Diphosphate + AMP (R05578, EC 6.1.1.17). Catalysed by glutamyl-tRNA synthetase: BH714_12325.
(2) L-Glutamyl-tRNA(Glu) <=> (S)-4-Amino-5-oxopentanoate. L-Glutamyl-tRNA(Glu) + NADPH + H+ <=> (S)-4-Amino-5-oxopentanoate + tRNA(Glu) + NADP+ (R04109, EC 1.2.1.70). Catalysed by glutamyl-tRNA reductase: BH714_09015.
(3) (S)-4-Amino-5-oxopentanoate <=> 5-Aminolevulinate. 5-Aminolevulinate <=> (S)-4-Amino-5-oxopentanoate (R02272, EC 5.4.3.8). Catalysed by glutamate-1-semialdehyde 2,1-aminomutase: BH714_18660.
(4) 5-Aminolevulinate <=> Porphobilinogen. 2 5-Aminolevulinate <=> Porphobilinogen + 2 H2O (R00036, EC 4.2.1.24). Catalysed by porphobilinogen synthase: BH714_00510.
(5) Porphobilinogen <=> Hydroxymethylbilane. 4 Porphobilinogen + H2O <=> Hydroxymethylbilane + 4 Ammonia (R00084, EC 2.5.1.61). Catalysed by hydroxymethylbilane synthase: BH714_23125.
(6) Hydroxymethylbilane <=> Uroporphyrinogen III. Hydroxymethylbilane <=> Uroporphyrinogen III + H2O (R03165, EC 4.2.1.75). Catalysed by uroporphyrinogen-III synthase: BH714_23120.
(7) Uroporphyrinogen III <=> Coproporphyrinogen III. Uroporphyrinogen III <=> Coproporphyrinogen III + 4 CO2 (R03197, EC 4.1.1.37). Catalysed by uroporphyrinogen decarboxylase: BH714_16290.
(8) Coproporphyrinogen III <=> Protoporphyrinogen IX. Coproporphyrinogen III + Oxygen <=> Protoporphyrinogen IX + 2 CO2 + 2 H2O (R03220, EC 1.3.3.3). Catalysed by coproporphyrinogen III oxidase: BH714_12480. Alternatively: Coproporphyrinogen III + 2 S-Adenosyl-L-methionine <=> Protoporphyrinogen IX + 2 CO2 + 2 L-Methionine + 2 5'-Deoxyadenosine (R06895, EC 1.3.98.3). Catalysed by oxygen-independent coproporphyrinogen III oxidase: BH714_14920.
(9) Protoporphyrinogen IX <=> Protoporphyrin. Protoporphyrinogen IX + 3 Quinone <=> Protoporphyrin + 3 Hydroquinone (R09489, EC 1.3.5.3). Catalysed by menaquinone-dependent protoporphyrinogen oxidase: hemG (BH714_23320).
(10) Protoporphyrin <=> Heme. Protoporphyrin + Fe2+ <=> Heme + 2 H+ (R00310, EC 4.98.1.1). Catalysed by protoporphyrin/coproporphyrin ferrochelatase: BH714_01100.

## Reaction sequence 9
(1) 5-Phospho-alpha-D-ribose 1-diphosphate <=> 1-(5-Phospho-D-ribosyl)-ATP. 1-(5-Phospho-D-ribosyl)-ATP + Diphosphate <=> ATP + 5-Phospho-alpha-D-ribose 1-diphosphate (R01071, EC 2.4.2.17). Catalysed by ATP phosphoribosyltransferase: BH714_10785.
(2) 1-(5-Phospho-D-ribosyl)-ATP <=> Phosphoribosyl-AMP. 1-(5-Phospho-D-ribosyl)-ATP + H2O <=> Phosphoribosyl-AMP + Diphosphate (R04035, EC 3.6.1.31). Catalysed by phosphoribosyl-AMP cyclohydrolase / phosphoribosyl-ATP pyrophosphohydrolase: BH714_10820.
(3) Phosphoribosyl-AMP <=> 5-(5-Phospho-D-ribosylaminoformimino)-1-(5-phosphoribosyl)-imidazole-4-carboxamide. Phosphoribosyl-AMP + H2O <=> 5-(5-Phospho-D-ribosylaminoformimino)-1-(5-phosphoribosyl)-imidazole-4-carboxamide (R04037, EC 3.5.4.19). Catalysed by phosphoribosyl-AMP cyclohydrolase / phosphoribosyl-ATP pyrophosphohydrolase: BH714_10820.
(4) 5-(5-Phospho-D-ribosylaminoformimino)-1-(5-phosphoribosyl)-imidazole-4-carboxamide <=> N-(5'-Phospho-D-1'-ribulosylformimino)-5-amino-1-(5''-phospho-D-ribosyl)-4-imidazolecarboxamide (R04640, EC 5.3.1.16). Catalysed by phosphoribosylformimino-5-aminoimidazole carboxamide ribotide isomerase: BH714_10810.
(5) N-(5'-Phospho-D-1'-ribulosylformimino)-5-amino-1-(5''-phospho-D-ribosyl)-4-imidazolecarboxamide <=> D-erythro-1-(Imidazol-4-yl)glycerol 3-phosphate. N-(5'-Phospho-D-1'-ribulosylformimino)-5-amino-1-(5''-phospho-D-ribosyl)-4-imidazolecarboxamide + L-Glutamine <=> D-erythro-1-(Imidazol-4-yl)glycerol 3-phosphate + 1-(5'-Phosphoribosyl)-5-amino-4-imidazolecarboxamide + L-Glutamate (R04558, EC 4.3.2.10). Catalysed by imidazole glycerol-phosphate synthase subunit HisF: BH714_10815; imidazole glycerol-phosphate synthase subunit HisH: BH714_10805.
(6) D-erythro-1-(Imidazol-4-yl)glycerol 3-phosphate <=> 3-(Imidazol-4-yl)-2-oxopropyl phosphate. D-erythro-1-(Imidazol-4-yl)glycerol 3-phosphate <=> 3-(Imidazol-4-yl)-2-oxopropyl phosphate + H2O (R03457, EC 4.2.1.19). Catalysed by imidazoleglycerol-phosphate dehydratase / histidinol-phosphatase: BH714_10800.
(7) 3-(Imidazol-4-yl)-2-oxopropyl phosphate <=> L-Histidinol phosphate. L-Histidinol phosphate + 2-Oxoglutarate <=> 3-(Imidazol-4-yl)-2-oxopropyl phosphate + L-Glutamate (R03243, EC 2.6.1.9). Catalysed by histidinol-phosphate aminotransferase: BH714_10795.
(8) L-Histidinol phosphate <=> L-Histidinol. L-Histidinol phosphate + H2O <=> L-Histidinol + Orthophosphate (R03013, EC 3.1.3.15). Catalysed by imidazoleglycerol-phosphate dehydratase / histidinol-phosphatase: BH714_10800.
(9) L-Histidinol <=> L-Histidinal. L-Histidinol + NAD+ <=> L-Histidinal + NADH + H+ (R03012, EC 1.1.1.23). Catalysed by histidinol dehydrogenase: BH714_10790.
(10) L-Histidinal <=> L-Histidine. L-Histidinal + H2O + NAD+ <=> L-Histidine + NADH + H+ (R01163, EC 1.1.1.23). Catalysed by histidinol dehydrogenase: BH714_10790.

## Reaction sequence 10
(1) alpha-D-Glucose <=> alpha-D-Glucose 6-phosphate. ATP + alpha-D-Glucose <=> ADP + alpha-D-Glucose 6-phosphate (R01786, EC 2.7.1.2). Catalysed by glucokinase: BH714_12265.
(2) alpha-D-Glucose 6-phosphate <=> D-Fructose 6-phosphate. Reaction R13199 (BH714_18965, BH714_18105, BH714_18110), as in step 9 of reaction sequence 5.
(3) D-Fructose 6-phosphate <=> D-Fructose 1,6-bisphosphate. ATP + D-Fructose 6-phosphate <=> ADP + D-Fructose 1,6-bisphosphate (R00756, EC 2.7.1.11). Catalysed by 6-phosphofructokinase 1: BH714_14685; 6-phosphofructokinase 2: BH714_05365.
(4) D-Fructose 1,6-bisphosphate <=> Glycerone phosphate + D-Glyceraldehyde 3-phosphate (R01068, EC 4.1.2.13). Catalysed by fructose-bisphosphate aldolase, class II: BH714_17135, BH714_19250, BH714_21180; fructose-bisphosphate aldolase, class I: BH714_11140.
(5) Glycerone phosphate <=> D-Glyceraldehyde 3-phosphate. D-Glyceraldehyde 3-phosphate <=> Glycerone phosphate (R01015, EC 5.3.1.1). Catalysed by triosephosphate isomerase (TIM): BH714_14665.
(6) D-Glyceraldehyde 3-phosphate <=> 3-Phospho-D-glyceroyl phosphate. D-Glyceraldehyde 3-phosphate + Orthophosphate + NAD+ <=> 3-Phospho-D-glyceroyl phosphate + NADH + H+ (R01061, EC 1.2.1.12). Catalysed by glyceraldehyde 3-phosphate dehydrogenase (phosphorylating): BH714_05135, BH714_06785, BH714_09280.
(7) 3-Phospho-D-glyceroyl phosphate <=> 3-Phospho-D-glycerate. ATP + 3-Phospho-D-glycerate <=> ADP + 3-Phospho-D-glyceroyl phosphate (R01512, EC 2.7.2.3). Catalysed by phosphoglycerate kinase: BH714_21175.
(8) 3-Phospho-D-glycerate <=> 2-Phospho-D-glycerate. 2-Phospho-D-glycerate <=> 3-Phospho-D-glycerate (R01518, EC 5.4.2.11, 5.4.2.12). Catalysed by 2,3-bisphosphoglycerate-dependent phosphoglycerate mutase: gpmA (BH714_02635); 2,3-bisphosphoglycerate-independent phosphoglycerate mutase: BH714_15790; 2,3-bisphosphoglycerate-dependent phosphoglycerate mutase: BH714_17960.
(9) 2-Phospho-D-glycerate <=> Phosphoenolpyruvate. 2-Phospho-D-glycerate <=> Phosphoenolpyruvate + H2O (R00658, EC 4.2.1.11). Catalysed by enolase 1/2/3: BH714_21835.
(10) Phosphoenolpyruvate <=> Pyruvate. ATP + Pyruvate <=> ADP + Phosphoenolpyruvate (R00200, EC 2.7.1.40). Catalysed by pyruvate kinase: BH714_05670, BH714_09650.

## Reaction sequence 11
(1) L-Aspartate <=> 4-Phospho-L-aspartate. ATP + L-Aspartate <=> ADP + 4-Phospho-L-aspartate (R00480, EC 2.7.2.4). Catalysed by aspartate kinase: BH714_18960; bifunctional aspartokinase / homoserine dehydrogenase 1: BH714_18000; bifunctional aspartokinase / homoserine dehydrogenase 2: BH714_14575.
(2) 4-Phospho-L-aspartate <=> L-Aspartate 4-semialdehyde. L-Aspartate 4-semialdehyde + Orthophosphate + NADP+ <=> 4-Phospho-L-aspartate + NADPH + H+ (R02291, EC 1.2.1.11). Catalysed by aspartate-semialdehyde dehydrogenase: BH714_06445, BH714_13880.
(3) L-Aspartate 4-semialdehyde <=> (2S,4S)-4-Hydroxy-2,3,4,5-tetrahydrodipicolinate. L-Aspartate 4-semialdehyde + Pyruvate <=> (2S,4S)-4-Hydroxy-2,3,4,5-tetrahydrodipicolinate + H2O (R10147, EC 4.3.3.7). Catalysed by 4-hydroxy-tetrahydrodipicolinate synthase: BH714_12570, BH714_20335.
(4) (2S,4S)-4-Hydroxy-2,3,4,5-tetrahydrodipicolinate <=> 2,3,4,5-Tetrahydrodipicolinate. 2,3,4,5-Tetrahydrodipicolinate + NAD+ + H2O <=> (2S,4S)-4-Hydroxy-2,3,4,5-tetrahydrodipicolinate + NADH + H+ (R04198, EC 1.17.1.8). Catalysed by 4-hydroxy-tetrahydrodipicolinate reductase: BH714_18145. Alternatively: 2,3,4,5-Tetrahydrodipicolinate + NADP+ + H2O <=> (2S,4S)-4-Hydroxy-2,3,4,5-tetrahydrodipicolinate + NADPH + H+ (R04199, EC 1.17.1.8). Catalysed by 4-hydroxy-tetrahydrodipicolinate reductase: BH714_18145.
(5) 2,3,4,5-Tetrahydrodipicolinate <=> N-Succinyl-2-L-amino-6-oxoheptanedioate. Succinyl-CoA + 2,3,4,5-Tetrahydrodipicolinate + H2O <=> CoA + N-Succinyl-2-L-amino-6-oxoheptanedioate (R04365, EC 2.3.1.117). Catalysed by 2,3,4,5-tetrahydropyridine-2,6-dicarboxylate N-succinyltransferase: BH714_18710.
(6) N-Succinyl-2-L-amino-6-oxoheptanedioate <=> N-Succinyl-LL-2,6-diaminoheptanedioate. N-Succinyl-LL-2,6-diaminoheptanedioate + 2-Oxoglutarate <=> N-Succinyl-2-L-amino-6-oxoheptanedioate + L-Glutamate (R04475, EC 2.6.1.17). Catalysed by acetylornithine/N-succinyldiaminopimelate aminotransferase: BH714_13605.
(7) N-Succinyl-LL-2,6-diaminoheptanedioate <=> LL-2,6-Diaminoheptanedioate. N-Succinyl-LL-2,6-diaminoheptanedioate + H2O <=> Succinate + LL-2,6-Diaminoheptanedioate (R02734, EC 3.5.1.18). Catalysed by succinyl-diaminopimelate desuccinylase: BH714_12535.
(8) LL-2,6-Diaminoheptanedioate <=> meso-2,6-Diaminoheptanedioate (R02735, EC 5.1.1.7). Catalysed by diaminopimelate epimerase: BH714_23145.
(9) meso-2,6-Diaminoheptanedioate <=> L-Lysine. meso-2,6-Diaminoheptanedioate <=> L-Lysine + CO2 (R00451, EC 4.1.1.20). Catalysed by diaminopimelate decarboxylase: BH714_21555.

## Reaction sequence 12 (genes listed for only part of it)
(1) L-Aspartate <=> 4-Phospho-L-aspartate. Reaction R00480 (BH714_18960, BH714_18000, BH714_14575), as in step 1 of reaction sequence 11.
(2) 4-Phospho-L-aspartate <=> L-Aspartate 4-semialdehyde. Reaction R02291 (BH714_06445, BH714_13880), as in step 2 of reaction sequence 11.
(3) L-Aspartate 4-semialdehyde <=> L-Homoserine. L-Homoserine + NAD+ <=> L-Aspartate 4-semialdehyde + NADH + H+ (R01773, EC 1.1.1.3). Catalysed by bifunctional aspartokinase / homoserine dehydrogenase 1: BH714_18000; bifunctional aspartokinase / homoserine dehydrogenase 2: BH714_14575. Alternatively: L-Homoserine + NADP+ <=> L-Aspartate 4-semialdehyde + NADPH + H+ (R01775, EC 1.1.1.3). Catalysed by bifunctional aspartokinase / homoserine dehydrogenase 1: BH714_18000; bifunctional aspartokinase / homoserine dehydrogenase 2: BH714_14575.
(4) L-Homoserine <=> O-Succinyl-L-homoserine. Succinyl-CoA + L-Homoserine <=> CoA + O-Succinyl-L-homoserine (R01777, EC 2.3.1.46). Catalysed by homoserine O-succinyltransferase/O-acetyltransferase: BH714_18910.
(5) O-Succinyl-L-homoserine <=> L-Cystathionine. O-Succinyl-L-homoserine + L-Cysteine <=> L-Cystathionine + Succinate (R03260, EC 2.5.1.48). Catalysed by cystathionine gamma-synthase: BH714_14580.
(6) From the product of step 3: L-Homoserine <=> O-Phospho-L-homoserine. ATP + L-Homoserine <=> ADP + O-Phospho-L-homoserine (R01771, EC 2.7.1.39). Catalysed by homoserine kinase: BH714_18005.
(7) O-Phospho-L-homoserine <=> L-Cystathionine. Reaction R13363. No gene is listed for this step.
(8) L-Cystathionine <=> L-Homocysteine. L-Cystathionine + H2O <=> L-Homocysteine + Ammonia + Pyruvate (R01286, EC 4.4.1.13). Catalysed by cysteine-S-conjugate beta-lyase: BH714_20800; cysteine-S-conjugate beta-lyase: BH714_05995.
(9) L-Homocysteine <=> L-Methionine. 5-Methyltetrahydrofolate + L-Homocysteine <=> Tetrahydrofolate + L-Methionine (R00946, EC 2.1.1.13). Catalysed by 5-methyltetrahydrofolate--homocysteine methyltransferase: BH714_18935. Alternatively: 5-Methyltetrahydropteroyltri-L-glutamate + L-Homocysteine <=> Tetrahydropteroyltri-L-glutamate + L-Methionine (R04405, EC 2.1.1.14). Catalysed by 5-methyltetrahydropteroyltriglutamate--homocysteine methyltransferase: BH714_06730, BH714_23225.

## Reaction sequence 13
(1) Malonyl-[acyl-carrier protein] <=> Malonyl-[acp] methyl ester. S-Adenosyl-L-methionine + Malonyl-[acyl-carrier protein] <=> S-Adenosyl-L-homocysteine + Malonyl-[acp] methyl ester (R09543, EC 2.1.1.197). Catalysed by malonyl-CoA O-methyltransferase: BH714_02750.
(2) Malonyl-[acp] methyl ester <=> 3-Ketoglutaryl-[acp] methyl ester. Malonyl-[acp] methyl ester + Malonyl-[acyl-carrier protein] <=> 3-Ketoglutaryl-[acp] methyl ester + CO2 + Acyl-carrier protein (R10115, EC 2.3.1.179, 2.3.1.41). Catalysed by 3-oxoacyl-[acyl-carrier-protein] synthase I: BH714_12050, BH714_14170; 3-oxoacyl-[acyl-carrier-protein] synthase II: BH714_04540, BH714_14185.
(3) 3-Ketoglutaryl-[acp] methyl ester <=> 3-Hydroxyglutaryl-[acp] methyl ester. 3-Ketoglutaryl-[acp] methyl ester + NADPH + H+ <=> 3-Hydroxyglutaryl-[acp] methyl ester + NADP+ (R10116, EC 1.1.1.100). Catalysed by 3-oxoacyl-[acyl-carrier protein] reductase: BH714_01740, BH714_01755, BH714_02005, BH714_03145, fabG, BH714_14180, BH714_17165.
(4) 3-Hydroxyglutaryl-[acp] methyl ester <=> Enoylglutaryl-[acp] methyl ester. 3-Hydroxyglutaryl-[acp] methyl ester <=> Enoylglutaryl-[acp] methyl ester + H2O (R10117, EC 4.2.1.59). Catalysed by 3-hydroxyacyl-[acyl-carrier-protein] dehydratase: BH714_18780.
(5) Enoylglutaryl-[acp] methyl ester <=> Glutaryl-[acp] methyl ester. Enoylglutaryl-[acp] methyl ester + NADPH + H+ <=> Glutaryl-[acp] methyl ester + NADP+ (R10118, EC 1.3.1.10). Catalysed by enoyl-[acyl-carrier protein] reductase I: BH714_08280.
(6) Glutaryl-[acp] methyl ester <=> 3-Ketopimeloyl-[acp] methyl ester. Glutaryl-[acp] methyl ester + Malonyl-[acyl-carrier protein] <=> 3-Ketopimeloyl-[acp] methyl ester + CO2 + Acyl-carrier protein (R10119, EC 2.3.1.179, 2.3.1.41). Catalysed by 3-oxoacyl-[acyl-carrier-protein] synthase I: BH714_12050, BH714_14170; 3-oxoacyl-[acyl-carrier-protein] synthase II: BH714_04540, BH714_14185.
(7) 3-Ketopimeloyl-[acp] methyl ester <=> 3-Hydroxypimeloyl-[acp] methyl ester. 3-Ketopimeloyl-[acp] methyl ester + NADPH + H+ <=> 3-Hydroxypimeloyl-[acp] methyl ester + NADP+ (R10120, EC 1.1.1.100). Catalysed by 3-oxoacyl-[acyl-carrier protein] reductase: BH714_01740, BH714_01755, BH714_02005, BH714_03145, fabG, BH714_14180, BH714_17165.
(8) 3-Hydroxypimeloyl-[acp] methyl ester <=> Enoylpimeloyl-[acp] methyl ester. 3-Hydroxypimeloyl-[acp] methyl ester <=> Enoylpimeloyl-[acp] methyl ester + H2O (R10121, EC 4.2.1.59). Catalysed by 3-hydroxyacyl-[acyl-carrier-protein] dehydratase: BH714_18780.
(9) Enoylpimeloyl-[acp] methyl ester <=> Pimeloyl-[acyl-carrier protein] methyl ester. Enoylpimeloyl-[acp] methyl ester + NADPH + H+ <=> Pimeloyl-[acyl-carrier protein] methyl ester + NADP+ (R10122, EC 1.3.1.10). Catalysed by enoyl-[acyl-carrier protein] reductase I: BH714_08280.
(10) Pimeloyl-[acyl-carrier protein] methyl ester <=> Pimeloyl-[acyl-carrier protein]. Pimeloyl-[acyl-carrier protein] methyl ester + H2O <=> Pimeloyl-[acyl-carrier protein] + Methanol (R09725, EC 3.1.1.85). Catalysed by pimeloyl-[acyl-carrier protein] methyl ester esterase: BH714_13795.

## Reaction sequence 14
(1) GTP <=> 2,5-Diamino-6-(5-phospho-D-ribosylamino)pyrimidin-4(3H)-one. GTP + 4 H2O <=> Formate + 2,5-Diamino-6-(5-phospho-D-ribosylamino)pyrimidin-4(3H)-one + 2 Orthophosphate (R00425, EC 3.5.4.25). Catalysed by GTP cyclohydrolase II: BH714_08345.
(2) 2,5-Diamino-6-(5-phospho-D-ribosylamino)pyrimidin-4(3H)-one <=> 5-Amino-6-(5'-phosphoribosylamino)uracil. 2,5-Diamino-6-(5-phospho-D-ribosylamino)pyrimidin-4(3H)-one + H2O <=> 5-Amino-6-(5'-phosphoribosylamino)uracil + Ammonia (R03459, EC 3.5.4.26). Catalysed by diaminohydroxyphosphoribosylaminopyrimidine deaminase / 5-amino-6-(5-phosphoribosylamino)uracil reductase: BH714_00740.
(3) 5-Amino-6-(5'-phosphoribosylamino)uracil <=> 5-Amino-6-(5'-phospho-D-ribitylamino)uracil. 5-Amino-6-(5'-phospho-D-ribitylamino)uracil + NADP+ <=> 5-Amino-6-(5'-phosphoribosylamino)uracil + NADPH + H+ (R03458, EC 1.1.1.193). Catalysed by diaminohydroxyphosphoribosylaminopyrimidine deaminase / 5-amino-6-(5-phosphoribosylamino)uracil reductase: BH714_00740.
(4) 5-Amino-6-(5'-phospho-D-ribitylamino)uracil <=> 5-Amino-6-(1-D-ribitylamino)uracil. 5-Amino-6-(5'-phospho-D-ribitylamino)uracil + H2O <=> 5-Amino-6-(1-D-ribitylamino)uracil + Orthophosphate (R07280, EC 3.1.3.104). Catalysed by FMN hydrolase / 5-amino-6-(5-phospho-D-ribitylamino)uracil phosphatase: BH714_03130; FMN hydrolase / 5-amino-6-(5-phospho-D-ribitylamino)uracil phosphatase: BH714_23160.
(5) New starting compound: D-Ribulose 5-phosphate <=> L-3,4-Dihydroxybutan-2-one 4-phosphate. D-Ribulose 5-phosphate <=> L-3,4-Dihydroxybutan-2-one 4-phosphate + Formate (R07281, EC 4.1.99.12). Catalysed by 3,4-dihydroxy 2-butanone 4-phosphate synthase: BH714_20625.
(6) 5-Amino-6-(1-D-ribitylamino)uracil + L-3,4-Dihydroxybutan-2-one 4-phosphate <=> 6,7-Dimethyl-8-(D-ribityl)lumazine. 5-Amino-6-(1-D-ribitylamino)uracil + L-3,4-Dihydroxybutan-2-one 4-phosphate <=> 6,7-Dimethyl-8-(D-ribityl)lumazine + 2 H2O + Orthophosphate (R04457, EC 2.5.1.78). Catalysed by 6,7-dimethyl-8-ribityllumazine synthase: BH714_00745.
(7) 6,7-Dimethyl-8-(D-ribityl)lumazine <=> Riboflavin. 2 6,7-Dimethyl-8-(D-ribityl)lumazine <=> Riboflavin + 5-Amino-6-(1-D-ribitylamino)uracil (R00066, EC 2.5.1.9). Catalysed by riboflavin synthase: BH714_05780.
(8) Riboflavin <=> FMN. ATP + Riboflavin <=> ADP + FMN (R00549, EC 2.7.1.26). Catalysed by riboflavin kinase / FMN adenylyltransferase: BH714_18080.
(9) FMN <=> FAD. ATP + FMN <=> Diphosphate + FAD (R00161, EC 2.7.7.2). Catalysed by riboflavin kinase / FMN adenylyltransferase: BH714_18080.

## Reaction sequence 15
(1) Chorismate <=> Isochorismate (R01717, EC 5.4.4.2). Catalysed by isochorismate synthase: BH714_01955; menaquinone-specific isochorismate synthase: BH714_11765.
(2) Isochorismate <=> 2-Succinyl-5-enolpyruvyl-6-hydroxy-3-cyclohexene-1-carboxylate. Isochorismate + 2-Oxoglutarate <=> 2-Succinyl-5-enolpyruvyl-6-hydroxy-3-cyclohexene-1-carboxylate + CO2 (R08165, EC 2.2.1.9). Catalysed by 2-succinyl-5-enolpyruvyl-6-hydroxy-3-cyclohexene-1-carboxylate synthase: BH714_11760.
(3) 2-Succinyl-5-enolpyruvyl-6-hydroxy-3-cyclohexene-1-carboxylate <=> (1R,6R)-6-Hydroxy-2-succinylcyclohexa-2,4-diene-1-carboxylate. 2-Succinyl-5-enolpyruvyl-6-hydroxy-3-cyclohexene-1-carboxylate <=> (1R,6R)-6-Hydroxy-2-succinylcyclohexa-2,4-diene-1-carboxylate + Pyruvate (R08166, EC 4.2.99.20). Catalysed by 2-succinyl-6-hydroxy-2,4-cyclohexadiene-1-carboxylate synthase: BH714_11755.
(4) (1R,6R)-6-Hydroxy-2-succinylcyclohexa-2,4-diene-1-carboxylate <=> 2-Succinylbenzoate. 2-Succinylbenzoate + H2O <=> (1R,6R)-6-Hydroxy-2-succinylcyclohexa-2,4-diene-1-carboxylate (R04031, EC 4.2.1.113). Catalysed by o-succinylbenzoate synthase: BH714_11745.
(5) 2-Succinylbenzoate <=> 2-Succinylbenzoyl-CoA. ATP + 2-Succinylbenzoate + CoA <=> AMP + Diphosphate + 2-Succinylbenzoyl-CoA (R04030, EC 6.2.1.26). Catalysed by o-succinylbenzoate---CoA ligase: BH714_11740.
(6) 2-Succinylbenzoyl-CoA <=> 1,4-Dihydroxy-2-naphthoyl-CoA. 2-Succinylbenzoyl-CoA <=> 1,4-Dihydroxy-2-naphthoyl-CoA + H2O (R07263, EC 4.1.3.36). Catalysed by naphthoate synthase: BH714_11750.
(7) 1,4-Dihydroxy-2-naphthoyl-CoA <=> 1,4-Dihydroxy-2-naphthoate. 1,4-Dihydroxy-2-naphthoyl-CoA + H2O <=> 1,4-Dihydroxy-2-naphthoate + CoA (R07262, EC 3.1.2.28). Catalysed by 1,4-dihydroxy-2-naphthoyl-CoA hydrolase: BH714_05545.
(8) 1,4-Dihydroxy-2-naphthoate + all-trans-Polyprenyl diphosphate <=> Demethylmenaquinol. all-trans-Polyprenyl diphosphate + 1,4-Dihydroxy-2-naphthoate <=> Demethylmenaquinol + Diphosphate + CO2 (R10757, EC 2.5.1.74). Catalysed by 1,4-dihydroxy-2-naphthoate polyprenyltransferase: BH714_14620.
(9) Demethylmenaquinol <=> Menaquinol. Demethylmenaquinol + S-Adenosyl-L-methionine <=> Menaquinol + S-Adenosyl-L-homocysteine (R09736, EC 2.1.1.163). Catalysed by demethylmenaquinone methyltransferase / 2-methoxy-6-polyprenyl-1,4-benzoquinol methylase: BH714_23245.

## Reaction sequence 16
(1) Chorismate <=> 4-Hydroxybenzoate. 4-Hydroxybenzoate + Pyruvate <=> Chorismate (R01302, EC 4.1.3.40). Catalysed by chorismate lyase: BH714_19035.
(2) 4-Hydroxybenzoate + all-trans-Polyprenyl diphosphate <=> 4-Hydroxy-3-polyprenylbenzoate. all-trans-Polyprenyl diphosphate + 4-Hydroxybenzoate <=> 4-Hydroxy-3-polyprenylbenzoate + Diphosphate (R05000, EC 2.5.1.39). Catalysed by 4-hydroxybenzoate polyprenyltransferase: BH714_19040.
(3) 4-Hydroxy-3-polyprenylbenzoate <=> 2-Polyprenylphenol. 2-Polyprenylphenol + CO2 <=> 4-Hydroxy-3-polyprenylbenzoate (R04985, EC 4.1.1.98). Catalysed by 4-hydroxy-3-polyprenylbenzoate decarboxylase: BH714_23285; flavin prenyltransferase: BH714_11990, BH714_21975.
(4) 2-Polyprenylphenol <=> 2-Polyprenyl-6-hydroxyphenol. 2-Polyprenylphenol + NADPH + H+ + Oxygen <=> 2-Polyprenyl-6-hydroxyphenol + NADP+ + H2O (R08768, EC 1.14.13.240). Catalysed by 2-polyprenylphenol 6-hydroxylase: BH714_21245.
(5) 2-Polyprenyl-6-hydroxyphenol <=> 2-Polyprenyl-6-methoxyphenol. 2-Polyprenyl-6-hydroxyphenol + S-Adenosyl-L-methionine <=> 2-Polyprenyl-6-methoxyphenol + S-Adenosyl-L-homocysteine (R08769, EC 2.1.1.222). Catalysed by 2-polyprenyl-6-hydroxyphenyl methylase / 3-demethylubiquinone-9 3-methyltransferase: BH714_11660.
(6) 2-Polyprenyl-6-methoxyphenol <=> 2-Methoxy-6-all-trans-polyprenyl-1,4-benzoquinol. 2-Polyprenyl-6-methoxyphenol + Oxygen <=> 2-Methoxy-6-all-trans-polyprenyl-1,4-benzoquinol + H2O (R12658, EC 1.14.13.-). Catalysed by 2-octaprenyl-6-methoxyphenol hydroxylase: BH714_21240.
(7) 2-Methoxy-6-all-trans-polyprenyl-1,4-benzoquinol <=> 5-Methoxy-2-methyl-3-(all-trans-polyprenyl)benzene-1,4-diol. S-Adenosyl-L-methionine + 2-Methoxy-6-all-trans-polyprenyl-1,4-benzoquinol <=> S-Adenosyl-L-homocysteine + 5-Methoxy-2-methyl-3-(all-trans-polyprenyl)benzene-1,4-diol (R09737, EC 2.1.1.201). Catalysed by demethylmenaquinone methyltransferase / 2-methoxy-6-polyprenyl-1,4-benzoquinol methylase: BH714_23245.

This pathway is Metabolic pathways - Enterobacter ludwigii EN-119.
KEGG pathway elg01100
